One subsystem of EMBL GEMs Marmoricola scoriae DSM 22127, a genome-scale metabolic model of Marmoricola scoriae DSM 22127: 3 reactions and 6 genes.
The model file names no subsystems; reactions are grouped by the subsystem or pathway that their identifiers have in BiGG, VMH, KEGG or MetaCyc, so a group may be only a fragment of its pathway.

reaction | equation | compartment | EC | gene rule | PMID
Acyl-CoA dehydrogenase (butanoyl-CoA) | Crotonoyl-CoA + H+ + Nicotinamide adenine dinucleotide - reduced → Butanoyl-CoA + Nicotinamide adenine dinucleotide | cytosol | 1.3.99.2 | WP_091728174.1 or WP_091728218.1 or WP_091729353.1 | -
Acyl-CoA dehydrogenase (hexanoyl-CoA) | H+ + Trans-Hex-2-enoyl-CoA + Nicotinamide adenine dinucleotide - reduced → Hexanoyl-CoA (n-C6:0CoA) + Nicotinamide adenine dinucleotide | cytosol | 1.3.1.44 | WP_091728174.1 or WP_091729353.1 | -
Fatty acid  CoA ligase  tetradecanoate | ATP + Coenzyme A + Tetradecanoate (n-C14:0) → AMP + Diphosphate + Tetradecanoyl-CoA (n-C14:0CoA) | cytosol | - | WP_091727674.1 or WP_091728880.1 or WP_091729014.1 | -

Subsystem: Fatty Acid Degradation